# DNA replication - Listeria monocytogenes 07PF0776 (serotype 4b)
KEGG pathway lmp03030
Organism: Listeria monocytogenes 07PF0776 (serotype 4b) (Prokaryotes > Bacteria > Bacilli > Listeria)
The steps and any description are KEGG's general ones. This genome's genes are matched to them by orthology.
Class: Genetic Information Processing > Replication and repair

Genes:
MUO_08100: DNA polymerase III, alpha subunit [K02337; EC 2.7.7.7]
polC (MUO_06820): DNA polymerase III PolC [K03763; EC 2.7.7.7]
MUO_13540: DNA polymerase III subunits gamma and tau [K02343; EC 2.7.7.7]
MUO_00975: DNA polymerase III subunit delta' [K02341; EC 2.7.7.7]
holA (MUO_07630): DNA polymerase III subunit delta [K02340; EC 2.7.7.7]
MUO_00010: DNA polymerase III subunit beta [K02338; EC 2.7.7.7]
MUO_00320: replicative DNA helicase [K02314; EC 5.6.2.3]
MUO_07500: DNA primase [K02316; EC 2.7.7.101]
MUO_00275: single-strand binding protein [K03111]
MUO_12600: single-strand DNA-binding protein [K03111]
MUO_09645: ribonuclease HI [K03469; EC 3.1.26.4]
rnhB (MUO_06595): ribonuclease HII [K03470; EC 3.1.26.4]
MUO_06335: ribonuclease HIII [K03471; EC 3.1.26.4]
MUO_08055: DNA polymerase I [K02335; EC 2.7.7.7]
ligA (MUO_09030): NAD-dependent DNA ligase LigA [K01972; EC 6.5.1.2]
